Phenylalanine metabolism in Gottschalkia purinilyticum DSM 1384
Subsystem of AGORA2 Gottschalkia purinilyticum DSM 1384, a genome-scale metabolic model of Gottschalkia purinilyticum DSM 1384, version 2.01. It holds 10 reactions and 13 genes.
Reactions are grouped by the subsystem they have in other AGORA2 strains.

1. 3-deoxy-D-arabino-heptulosonate 7-phosphate synthetase, EC 4.1.2.15
   D-Erythrose 4-phosphate + H2O + Phosphoenolpyruvate -> 2-Dehydro-3-deoxy-D-arabino-heptonate 7-phosphate + phosphate  (cytoplasm)
   Genes: unknown gene and CLPU_RS00770 and CLPU_RS07290

2. 3-dehydroquinate synthase, EC 4.2.3.4
   2-Dehydro-3-deoxy-D-arabino-heptonate 7-phosphate -> 3-Dehydroquinate + phosphate  (cytoplasm)
   Genes: CLPU_RS00760

3. 3-dehydroquinate dehydratase, irreversible, EC 4.2.1.10
   3-Dehydroquinate -> 3-Dehydroshikimate + H2O  (cytoplasm)
   Genes: CLPU_RS00735

4. shikimate dehydrogenase, EC 1.1.1.25
   3-Dehydroshikimate + H+ + NADPH <-> NADP+ + Shikimate  (cytoplasm)
   Genes: CLPU_RS00125

5. shikimate kinase, EC 2.7.1.71
   ATP + Shikimate -> ADP + H+ + Shikimate 5-phosphate  (cytoplasm)
   Genes: CLPU_RS00740

6. 3-phosphoshikimate 1-carboxyvinyltransferase, EC 2.5.1.19
   Phosphoenolpyruvate + Shikimate 5-phosphate <-> 5-O-(1-Carboxyvinyl)-3-phosphoshikimate + phosphate  (cytoplasm)
   Genes: CLPU_RS00755

7. chorismate synthase, EC 4.2.3.5
   5-O-(1-Carboxyvinyl)-3-phosphoshikimate -> chorismate + phosphate  (cytoplasm)
   Genes: CLPU_RS00750

8. L-arogenate:2-oxoglutarate aminotransferase, EC 2.6.1.57
   L-Arogenate + Oxaloacetate <-> L-aspartate + Prephenate  (cytoplasm)
   Genes: CLPU_RS10550

9. prephenate dehydratase, EC 4.2.1.51
   H+ + Prephenate -> CO2 + H2O + keto-phenylpyruvate  (cytoplasm)
   Genes: CLPU_RS01205 or CLPU_RS00745

10. Phenylalanine Transaminase, EC 2.6.1.1, 2.6.1.42, 2.6.1.5, 2.6.1.57, 2.6.1.58, 2.6.1.9
   2-Oxoglutarate + L-phenylalanine <-> L-glutamate + keto-phenylpyruvate  (cytoplasm)
   Genes: (CLPU_RS01645 or CLPU_RS12490 or CLPU_RS10550) and CLPU_RS10550

Genes: CLPU_RS00750, CLPU_RS00770, CLPU_RS07290, CLPU_RS00760, CLPU_RS00735, CLPU_RS10550, CLPU_RS01645, CLPU_RS12490, CLPU_RS01205, CLPU_RS00745, CLPU_RS00755, CLPU_RS00125, CLPU_RS00740